One subsystem of Model Exported from COBRA Toolbox (emilpaulitz/PCM), a genome-scale metabolic model of Arabidopsis thaliana: 29 reactions and 34 genes.

1. chlorophyllide-a:NADP+ oxidoreductase, EC 1.3.1.75
   NADPH + Divinyl chlorophyllide a <-> NADP+ + H+, proton + Chlorophyllide a  (chloroplast)
   KEGG R06272; MetaNetX MNXR192196

2. Chlorophyllide-a:NADP+ 7,8-oxidoreductase, EC 1.3.1.33
   NADP+ + Chlorophyllide a <-> NADPH + H+, proton + Protochlorophyllide  (chloroplast)
   Genes: LOC117838347 or LOC117849439
   KEGG R03845; MetaNetX MNXR148407

3. L-glutamate-semialdehyde: NADP+ oxidoreductase(L-glutamyl-tRNA(Glu)-forming), EC 1.2.1.70
   NADPH + H+, proton + L-Glutamyl-tRNA(Glu) <-> NADP+ + tRNA(Glu) + S-4-Amino-5-oxopentanoate  (chloroplast)
   Genes: LOC117838070
   KEGG R04109; MetaNetX MNXR145077

4. (S)-4-Amino-5-oxopentanoate 4,5-aminomutase, EC 5.4.3.8
   S-4-Amino-5-oxopentanoate -> 5-Aminolevulinate  (chloroplast)
   Genes: LOC117847001 or lcl_NC_048265.1_prot_XP_034584024.1_2192
   Rhea 14265, 14266; KEGG R02272; MetaNetX MNXR99850

5. porphobilinogen synthase, EC 4.2.1.24
   2 5-Aminolevulinate -> 2 H2O, water + H+, proton + Porphobilinogen  (chloroplast)
   Genes: LOC117852193 or lcl_NC_048266.1_prot_XP_034590070.1_2990
   Rhea 24064, 24065; KEGG R00036; MetaNetX MNXR103095

6. uroporphyrinogen I synthetase d0, EC 2.5.1.61
   H2O, water + 4 Porphobilinogen -> 4 Ammonia + Hydroxymethylbilane  (chloroplast)
   Genes: LOC117848872
   Rhea 13185, 13186; KEGG R00084; MetaNetX MNXR100658

7. URO-synthase_d0, EC 4.2.1.75
   Hydroxymethylbilane <-> H2O, water + Uroporphyrinogen_III  (chloroplast)
   Genes: LOC117840093 or LOC117840410
   Rhea 18965, 18966; KEGG R03165; MetaNetX MNXR105139

8. Mg-protoporphyrin IX magnesio-lyase d0, EC 6.6.1.1
   H2O, water + Adenosine 5-triphosphate + Magnesium_cation + Protoporphyrin <-> Adenosine 5-diphosphate + Orthophosphate + 3 H+, proton + Magnesium_protoporphyrin  (chloroplast)
   Genes: (lcl_NC_048271.1_prot_XP_034574691.1_439 and (lcl_NC_048269.1_prot_XP_034605314.1_3490 or lcl_NC_048269.1_prot_XP_034605315.1_3489) and lcl_NC_048269.1_prot_XP_034603673.1_2595) or (lcl_NC_048271.1_prot_XP_034574691.1_439 and lcl_NC_048269.1_prot_XP_034603673.1_2595 and (lcl_NC_048269.1_prot_XP_034605314.1_3490 or lcl_NC_048269.1_prot_XP_034605315.1_3489))
   KEGG R03877; MetaNetX MNXR145692

9. chlorophyllide-a:NADP+ 7,8-oxidoreductase, EC 1.3.1.33
   NADP+ + Divinyl chlorophyllide a <-> NADPH + 3 H+, proton + Divinylprotochlorophyllide  (chloroplast)
   Genes: LOC117838347 or LOC117849439
   KEGG R06286; MetaNetX MNXR151308

10. chlorophyllide-a,NADPH:oxygen 7(1)-oxidoreductase (hydroxylating), EC 1.14.13.122
   NADPH + O2, oxygen + H+, proton + Chlorophyllide a -> H2O, water + NADP+ + 7(1)-Hydroxychlorophyllide_a  (chloroplast)
   Genes: LOC117857915
   KEGG R08203; MetaNetX MNXR191314

11. 7-hydroxymethyl chlorophyll a reductase, EC 1.17.7.2
   2 H+, proton + 2 Reduced ferredoxin + 7(1)-Hydroxychlorophyll_a <-> H2O, water + 2 Oxidized ferredoxin + [PR010401] Chlorophyll_a  (chloroplast)
   Genes: LOC117860328 or lcl_NC_048268.1_prot_XP_034599490.1_1631
   KEGG R09071; MetaNetX MNXR150498

12. Fe(II):oxygen oxidoreductase;, EC 1.16.3.1
   O2, oxygen + 4 H+, proton + 4 Fe2+ <-> 2 H2O, water + 4 Fe3+  (chloroplast)
   Genes: FER4 [At2g40300] or FER1 [At5g01600] or FER2 [At3g11050] or FER3 [At3g56090]
   Rhea 11148, 11149; KEGG R00078; MetaNetX MNXR99561

13. chlorophyll synthase, EC 2.5.1.62
   H+, proton + Chlorophyllide a + [PR010401] Phytyl_diphosphate <-> Diphosphate, Pyrophosphate + [PR010401] Chlorophyll_a  (chloroplast)
   Genes: lcl_NC_048267.1_prot_XP_034595302.1_5319
   KEGG R06284; MetaNetX MNXR192198

14. chlorophyll synthase, EC 2.5.1.62
   2 H+, proton + [PR010401] Phytyl_diphosphate + Chlorophyllide_b <-> Diphosphate, Pyrophosphate + [PR010401] Chlorophyll_b  (chloroplast)
   Genes: lcl_NC_048267.1_prot_XP_034595302.1_5319
   KEGG R09067; MetaNetX MNXR153196

15. chlorophyllide b reductase d0, EC 1.1.1.294
   NAD+ + 7(1)-Hydroxychlorophyll_a <-> NADH + [PR010401] Chlorophyll_b  (chloroplast)
   Genes: LOC117857330
   KEGG R09069; MetaNetX MNXR191350

16. chlorophyllide b reductase d0, EC 1.1.1.294
   NADP+ + 7(1)-Hydroxychlorophyll_a <-> NADPH + [PR010401] Chlorophyll_b  (chloroplast)
   Genes: LOC117857330
   KEGG R09070; MetaNetX MNXR191352

17. 7(1)-hydroxychlorophyllide-a,NADPH:oxygen 7(1)-oxidoreductase, EC 1.14.13.122
   NADPH + O2, oxygen + H+, proton + 7(1)-Hydroxychlorophyllide_a -> 2 H2O, water + NADP+ + Chlorophyllide_b  (chloroplast)
   Genes: LOC117857915
   KEGG R08204; MetaNetX MNXR191852

18. chlorophyllide b reductase d0, EC 1.1.1.294
   NAD+ + 7(1)-Hydroxychlorophyllide_a <-> NADH + H+, proton + Chlorophyllide_b  (chloroplast)
   Genes: LOC117857330
   KEGG R08914; MetaNetX MNXR191337

19. chlorophyllide-a oxygenase, EC 1.14.13.122
   2 NADPH + 2 O2, oxygen + 2 H+, proton + Chlorophyllide a -> 3 H2O, water + 2 NADP+ + Chlorophyllide_b  (chloroplast)
   Genes: LOC117857915
   KEGG R10080; MetaNetX MNXR191385

20. chlorophyllide b reductase d0, EC 1.1.1.294
   NADP+ + 7(1)-Hydroxychlorophyllide_a <-> NADPH + H+, proton + Chlorophyllide_b  (chloroplast)
   Genes: LOC117857330
   KEGG R08915; MetaNetX MNXR191339

21. uroporphyrinogen III decarboxylase d0, EC 4.1.1.37
   4 H+, proton + Uroporphyrinogen_III -> 4 CO2, carbon dioxide + Coproporphyrinogen_III  (chloroplast)
   Genes: LOC117838253 or LOC117858775
   Rhea 19865, 19866; KEGG R03197; MetaNetX MNXR105140

22. coproporphyrinogen III oxidase d0, EC 1.3.3.3
   O2, oxygen + 2 H+, proton + Coproporphyrinogen_III -> 2 H2O, water + 2 CO2, carbon dioxide + Protoporphyrinogen_IX  (chloroplast)
   Genes: LOC117863526 or lcl_NC_048269.1_prot_XP_034603185.1_2762
   Rhea 18257, 18258; KEGG R03220; MetaNetX MNXR96880

23. protoporphyrinogen-IX:oxygen oxidoreductase, EC 1.3.3.4
   3 O2, oxygen + Protoporphyrinogen_IX -> 3 Hydrogen peroxide + Protoporphyrin  (chloroplast)
   Genes: LOC117858503
   Rhea 25576, 25577; KEGG R03222; MetaNetX MNXR195547

24. protoheme ferro-lyase (protoporphyrin-forming), EC 4.98.1.1
   Protoporphyrin + Fe2+ <-> 2 H+, proton + Heme  (chloroplast)
   Genes: FC1 [At5g26030] or FC2 [At2g30390]
   Rhea 22584, 22585; KEGG R00310; MetaNetX MNXR99471

25. magnesium-protoporphyrin IX monomethyl ester (oxidative) cyclase, EC 1.14.13.81
   NADPH + O2, oxygen + H+, proton + Magnesium protoporphyrin monomethyl ester -> H2O, water + NADP+ + 13(1)-Hydroxy-magnesium-protoporphyrin IX 13-monomethyl ester  (chloroplast)
   Genes: LOC117859246 or lcl_NC_048267.1_prot_XP_034598350.1_442
   Rhea 24272, 24273; KEGG R06265; MetaNetX MNXR145697

26. magnesium-protoporphyrin IX monomethyl ester (oxidative) cyclase, EC 1.14.13.81
   NADPH + O2, oxygen + H+, proton + 13(1)-Hydroxy-magnesium-protoporphyrin IX 13-monomethyl ester -> 2 H2O, water + NADP+ + 13(1)-Oxo-magnesium-protoporphyrin IX 13-monomethyl ester  (chloroplast)
   Genes: LOC117859246 or lcl_NC_048267.1_prot_XP_034598350.1_442
   Rhea 20541, 20542; KEGG R06266; MetaNetX MNXR101719

27. magnesium-protoporphyrin IX monomethyl ester (oxidative) cyclase, EC 1.14.13.81
   NADPH + O2, oxygen + 13(1)-Oxo-magnesium-protoporphyrin IX 13-monomethyl ester -> 2 H2O, water + NADP+ + Divinylprotochlorophyllide  (chloroplast)
   Genes: LOC117859246 or lcl_NC_048267.1_prot_XP_034598350.1_442
   KEGG R06267; MetaNetX MNXR145689

28. S-adenosyl-L-methionine:magnesium-protoporphyrin-IX O-methyltransferase, EC 2.1.1.11
   S-Adenosylmethionine + Magnesium_protoporphyrin <-> Adenosylhomocysteine + Magnesium protoporphyrin monomethyl ester  (chloroplast)
   Genes: LOC117853906
   KEGG R04237; MetaNetX MNXR145699

29. glutamate-tRNA synthetase, EC 6.1.1.17
   Adenosine 5-triphosphate + Glutamate + tRNA(Glu) -> Diphosphate, Pyrophosphate + Adenosine 5-monophosphate + L-Glutamyl-tRNA(Glu)  (chloroplast)
   Genes: LOC117862550
   KEGG R05578; MetaNetX MNXR145081

Subsystem: porphyrin and chlorophyll metabolism